Vitamin B6 metabolism in Porphyromonas asaccharolytica (strain ATCC 25260 / DSM 20707 / VPI 4198)
Subsystem of Path2Models BMID000000142008, a genome-scale metabolic model of Porphyromonas asaccharolytica (strain ATCC 25260 / DSM 20707 / VPI 4198). It holds 14 reactions and 11 genes.
The model assigns no subsystems; reactions are grouped by the KEGG pathway of their KEGG reaction, so a group may be only a fragment of its pathway. Arrows are two-way because the pipeline did not curate directions.

- H2O + pyridoxamine 5'-phosphate(1-) + dioxygen <=> NH4(+) + pyridoxal 5'-phosphate + hydrogen peroxide in the intracellular. Pyridoxamine-5'-phosphate:oxygen oxidoreductase (deaminating) (EC 1.4.3.5), encoded by pdxH or MetaCyc_GJ3V_1661_MONOMER. KEGG R00277.
- H2O + dioxygen + pyridoxaminium(1+) <=> NH4(+) + hydrogen peroxide + pyridoxal in the intracellular. Pyridoxamine:oxygen oxidoreductase (deaminating) (EC 1.4.3.5), encoded by pdxH. KEGG R01710.
- dioxygen + pyridoxine <=> hydrogen peroxide + pyridoxal in the intracellular. Pyridoxine:oxygen oxidoreductase (deaminating) (EC 1.1.3.12, 1.4.3.5), encoded by pdxH. KEGG R01711.
- H(+) + pyridoxal + NADPH <=> pyridoxine + NADP(+) in the intracellular. Pyridoxine:NADP+ 4-oxidoreductase (EC 1.1.1.65), encoded by pdxH. KEGG R01708.
- H(+) + pyridoxine 5'-phosphate(2-) + ADP <=> ATP + pyridoxine in the intracellular. ATP:pyridoxine 5'-phosphotransferase (EC 2.7.1.-, 2.7.1.35), no gene assigned. KEGG R01909.
- H(+) + pyridoxal 5'-phosphate + ADP <=> ATP + pyridoxal in the intracellular. ATP:pyridoxal 5'-phosphotransferase (EC 2.7.1.35), no gene assigned. KEGG R00174.
- dioxygen + pyridoxine 5'-phosphate(2-) <=> pyridoxal 5'-phosphate + hydrogen peroxide in the intracellular. Pyridoxine 5-phosphate:oxygen oxidoreductase (EC 1.4.3.5), encoded by pdxH or MetaCyc_GJ3V_1661_MONOMER. KEGG R00278.
- H(+) + 2 H2O + pyridoxine 5'-phosphate(2-) + phosphate <=> 3-ammonio-2-oxopropyl phosphate(1-) + 1-deoxy-D-xylulose 5-phosphate(2-) in the intracellular. pyridoxine 5'-phosphate synthase (EC 2.6.99.2), encoded by PORAS_RS02335 or MetaCyc_GJ3V_487_MONOMER. KEGG R05838.
- 2 H(+) + (2S)-2-amino-3-oxo-4-(phosphonatooxy)butanoate <=> 3-ammonio-2-oxopropyl phosphate(1-) + CO(2) in the intracellular. R07406 (EC 1.1.1.262), no gene assigned. KEGG R07406.
- H(+) + pyridoxamine 5'-phosphate(1-) + ADP <=> ATP + pyridoxaminium(1+) in the intracellular. ATP:pyridoxal 5'-phosphotransferase (EC 2.7.1.35), no gene assigned. KEGG R02493.
- 2 H(+) + NADH(2-) + (2S)-2-amino-3-oxo-4-(phosphonatooxy)butanoate <=> 4-(phosphonooxy)-L-threonine + NAD(+) in the intracellular. NAD-dependent threonine 4-phosphate dehydrogenase (EC 1.1.1.262), encoded by pdxA or MetaCyc_GJ3V_1309_MONOMER. KEGG R05681.
- H(+) + NADH(2-) + (R)-3-hydroxy-2-oxo-4-(phosphonatoooxy)butanoate <=> 4-O-phosphonato-D-erythronate(3-) + NAD(+) in the intracellular. 4-phospho-D-erythronate:NAD+ 2-oxidoreductase (EC 1.1.1.290), encoded by PORAS_RS08550 or MetaCyc_GJ3V_1772_MONOMER. KEGG R04210.
- H2O + D-erythrose 4-phosphate(2-) + NAD(+) <=> 2 H(+) + NADH(2-) + 4-O-phosphonato-D-erythronate(3-) in the intracellular. D-erythrose 4-phosphate:NAD+ oxidoreductase (EC 1.2.1.72), encoded by MetaCyc_GJ3V_435_MONOMER. KEGG R01825.
- 2-oxoglutarate + 4-(phosphonooxy)-L-threonine <=> (R)-3-hydroxy-2-oxo-4-(phosphonatoooxy)butanoate + L-glutamate in the intracellular. O-Phospho-4-hydroxy-L-threonine:2-oxoglutarate aminotransferase (EC 2.6.1.52), encoded by serC or MetaCyc_GJ3V_1349_MONOMER. KEGG R05085.

Genes: pdxH, MetaCyc_GJ3V_1661_MONOMER, pdxA, MetaCyc_GJ3V_1309_MONOMER, serC, MetaCyc_GJ3V_1349_MONOMER, PORAS_RS08550, MetaCyc_GJ3V_1772_MONOMER, PORAS_RS02335, MetaCyc_GJ3V_487_MONOMER, MetaCyc_GJ3V_435_MONOMER